# Biosynthesis of nucleotide sugars - Spiribacter salinus
KEGG pathway ssal01250
Organism: Spiribacter salinus (Prokaryotes > Bacteria > other Gammaproteobacteria > Spiribacter)
The steps and any description are KEGG's general ones. This genome's genes are matched to them by orthology.
Class: Pathway map

UDP-MurNAc biosynthesis, Fru-6P => UDP-MurNAc (module M00995, complete in this genome):
1. D-Fructose 6-phosphate => D-Glucosamine 6-phosphate. L-Glutamine + D-Fructose 6-phosphate <=> L-Glutamate + D-Glucosamine 6-phosphate (R00768, EC 2.6.1.16). Catalysed by glutamine---fructose-6-phosphate transaminase (isomerizing): SPISAL_08360.
2. D-Glucosamine 6-phosphate => alpha-D-Glucosamine 1-phosphate. alpha-D-Glucosamine 1-phosphate <=> D-Glucosamine 6-phosphate (R02060, EC 5.4.2.10). Catalysed by phosphoglucosamine mutase: SPISAL_03080.
3. alpha-D-Glucosamine 1-phosphate => N-Acetyl-alpha-D-glucosamine 1-phosphate. Acetyl-CoA + alpha-D-Glucosamine 1-phosphate <=> CoA + N-Acetyl-alpha-D-glucosamine 1-phosphate (R05332, EC 2.3.1.157). Catalysed by bifunctional UDP-N-acetylglucosamine pyrophosphorylase / glucosamine-1-phosphate N-acetyltransferase: SPISAL_08365.
4. N-Acetyl-alpha-D-glucosamine 1-phosphate => UDP-N-acetyl-alpha-D-glucosamine. UTP + N-Acetyl-alpha-D-glucosamine 1-phosphate <=> Diphosphate + UDP-N-acetyl-alpha-D-glucosamine (R00416, EC 2.7.7.23). Catalysed by bifunctional UDP-N-acetylglucosamine pyrophosphorylase / glucosamine-1-phosphate N-acetyltransferase: SPISAL_08365.
5. UDP-N-acetyl-alpha-D-glucosamine => UDP-N-acetyl-3-(1-carboxyvinyl)-D-glucosamine. Phosphoenolpyruvate + UDP-N-acetyl-alpha-D-glucosamine <=> UDP-N-acetyl-3-(1-carboxyvinyl)-D-glucosamine + Orthophosphate (R00660, EC 2.5.1.7). Catalysed by UDP-N-acetylglucosamine 1-carboxyvinyltransferase: SPISAL_06940.
6. UDP-N-acetyl-3-(1-carboxyvinyl)-D-glucosamine => UDP-N-acetylmuramate. UDP-N-acetylmuramate + NAD+ <=> UDP-N-acetyl-3-(1-carboxyvinyl)-D-glucosamine + NADH + H+ (R03191, EC 1.3.1.98). Catalysed by UDP-N-acetylmuramate dehydrogenase: murB (SPISAL_06820). Alternatively: UDP-N-acetylmuramate + NADP+ <=> UDP-N-acetyl-3-(1-carboxyvinyl)-D-glucosamine + NADPH + H+ (R03192, EC 1.3.1.98). Catalysed by UDP-N-acetylmuramate dehydrogenase: murB.

UDP-MurNAc biosynthesis, anhMurNAc => UDP-MurNAc (module M00996, complete in this genome):
1. 1,6-Anhydro-N-acetyl-beta-muramate => N-Acetylmuramic acid 6-phosphate. ATP + 1,6-Anhydro-N-acetyl-beta-muramate + H2O <=> ADP + N-Acetylmuramic acid 6-phosphate (R12755, EC 2.7.1.170). Catalysed by anhydro-N-acetylmuramic acid kinase: anmK (SPISAL_07675).
2. N-Acetylmuramic acid 6-phosphate => N-Acetylmuramate. N-Acetylmuramic acid 6-phosphate + H2O <=> N-Acetylmuramate + Orthophosphate (R11785, EC 3.1.3.105). Catalysed by N-acetyl-D-muramate 6-phosphate phosphatase: SPISAL_03330.
3. N-Acetylmuramate => N-Acetylmuramic acid alpha-1-phosphate. N-Acetylmuramate + ATP <=> N-Acetylmuramic acid alpha-1-phosphate + ADP (R11024, EC 2.7.1.221). Catalysed by N-acetylmuramate 1-kinase: SPISAL_07180.
4. N-Acetylmuramic acid alpha-1-phosphate => UDP-N-acetylmuramate. N-Acetylmuramic acid alpha-1-phosphate + UTP <=> UDP-N-acetylmuramate + Diphosphate (R11025, EC 2.7.7.99). Catalysed by N-acetyl-alpha-D-muramate 1-phosphate uridylyltransferase: SPISAL_07175.

UDP-Glc biosynthesis, Glc => UDP-Glc (module M00549, complete in this genome):
1. alpha-D-Glucose => alpha-D-Glucose 6-phosphate. ATP + alpha-D-Glucose <=> ADP + alpha-D-Glucose 6-phosphate (R01786, EC 2.7.1.2). Catalysed by glucokinase: glk (SPISAL_03590).
2. alpha-D-Glucose 6-phosphate => D-Glucose 1-phosphate. D-Glucose 1-phosphate <=> alpha-D-Glucose 6-phosphate (R00959, EC 5.4.2.2). Catalysed by phosphomannomutase / phosphoglucomutase: SPISAL_01050.
3. D-Glucose 1-phosphate => UDP-glucose. UTP + D-Glucose 1-phosphate <=> Diphosphate + UDP-glucose (R00289, EC 2.7.7.9). Catalysed by UTP--glucose-1-phosphate uridylyltransferase: SPISAL_03415.

GDP-Man biosynthesis, Fru-6P => GDP-Man (module M01000, complete in this genome):
1. D-Fructose 6-phosphate <=> D-Mannose 6-phosphate. D-Mannose 6-phosphate <=> D-Fructose 6-phosphate (R00772, EC 5.3.1.8). Catalysed by mannose-1-phosphate guanylyltransferase / mannose-6-phosphate isomerase: SPISAL_07295.
2. D-Mannose 6-phosphate <=> D-Mannose 1-phosphate (R01818, EC 5.4.2.8). Catalysed by phosphomannomutase: SPISAL_08135; phosphomannomutase / phosphoglucomutase: SPISAL_01050.
3. D-Mannose 1-phosphate => GDP-mannose. GTP + D-Mannose 1-phosphate <=> Diphosphate + GDP-mannose (R00885, EC 2.7.7.13). Catalysed by mannose-1-phosphate guanylyltransferase / mannose-6-phosphate isomerase: SPISAL_07295.

UDP-GlcA/GalA biosynthesis, UDP-Glc => UDP-GlcA => UDP-GalA (module M00999, complete in this genome):
1. UDP-glucose => UDP-glucuronate. UDP-glucose + H2O + 2 NAD+ <=> UDP-glucuronate + 2 NADH + 2 H+ (R00286, EC 1.1.1.22). Catalysed by UDPglucose 6-dehydrogenase: SPISAL_07300.
2. UDP-glucuronate <=> UDP-D-galacturonate (R01385, EC 5.1.3.6). Catalysed by UDP-glucuronate 4-epimerase: SPISAL_08130.

CMP-KDO biosynthesis, ribulose-5P => CMP-KDO (module M00063, partly present):
1. D-Ribulose 5-phosphate => D-Arabinose 5-phosphate. D-Arabinose 5-phosphate <=> D-Ribulose 5-phosphate (R01530, EC 5.3.1.13). Catalysed by arabinose-5-phosphate isomerase: SPISAL_06975.
2. D-Arabinose 5-phosphate => 3-Deoxy-D-manno-octulosonate 8-phosphate. 3-Deoxy-D-manno-octulosonate 8-phosphate + Orthophosphate <=> Phosphoenolpyruvate + D-Arabinose 5-phosphate + H2O (R03254, EC 2.5.1.55). Catalysed by 2-dehydro-3-deoxyphosphooctonate aldolase (KDO 8-P synthase): SPISAL_04405.
3. 3-Deoxy-D-manno-octulosonate 8-phosphate => 3-Deoxy-D-manno-octulosonate. Reaction R03350. No gene is listed for this step.
4. 3-Deoxy-D-manno-octulosonate => CMP-3-deoxy-D-manno-octulosonate. CTP + 3-Deoxy-D-manno-octulosonate <=> Diphosphate + CMP-3-deoxy-D-manno-octulosonate (R03351, EC 2.7.7.38). Catalysed by 3-deoxy-manno-octulosonate cytidylyltransferase (CMP-KDO synthetase): SPISAL_04140.

Further reactions:
- UDP-N-acetyl-alpha-D-glucosamine => UDP-2-acetamido-4-dehydro-2,6-dideoxyglucose. UDP-N-acetyl-alpha-D-glucosamine <=> UDP-2-acetamido-4-dehydro-2,6-dideoxyglucose + H2O (R10266, EC 4.2.1.135). Catalysed by UDP-N-acetylglucosamine 4,6-dehydratase: SPISAL_08115.
- CDP-4-dehydro-6-deoxy-D-glucose => CDP-4-dehydro-3,6-dideoxy-D-glucose. CDP-4-dehydro-3,6-dideoxy-D-glucose + NAD+ + H2O <=> CDP-4-dehydro-6-deoxy-D-glucose + NADH + H+ (R03391, EC 1.17.1.1). Catalysed by CDP-4-dehydro-6-deoxyglucose reductase, E3: SPISAL_01265.
- CDP-4-dehydro-6-deoxy-D-glucose => CDP-4-dehydro-3,6-dideoxy-D-glucose. CDP-4-dehydro-3,6-dideoxy-D-glucose + NADP+ + H2O <=> CDP-4-dehydro-6-deoxy-D-glucose + NADPH + H+ (R03392, EC 1.17.1.1). Catalysed by CDP-4-dehydro-6-deoxyglucose reductase, E3: SPISAL_01265.
- UDP-glucose <=> UDP-alpha-D-galactose (R00291, EC 5.1.3.2). Catalysed by UDP-glucose 4-epimerase: SPISAL_08110.
- alpha-D-Glucose 6-phosphate <=> D-Fructose 6-phosphate (R13199, EC 5.3.1.9). Catalysed by glucose-6-phosphate isomerase: SPISAL_02685.
- N-Acetyl-D-glucosamine => N-Acetyl-alpha-D-glucosamine 1-phosphate. N-Acetyl-D-glucosamine + ATP <=> N-Acetyl-alpha-D-glucosamine 1-phosphate + ADP (R08968, EC 2.7.1.162, 2.7.1.-). Catalysed by N-acetylmuramate 1-kinase: SPISAL_07180.

Modules complete in this genome:
- UDP-Glc biosynthesis, Glc => UDP-Glc (M00549)
- UDP-GlcNAc biosynthesis, prokaryotes, Fru-6P => UDP-GlcNAc (M00909)
- UDP-MurNAc biosynthesis, Fru-6P => UDP-MurNAc (M00995)
- UDP-GlcA/GalA biosynthesis, UDP-Glc => UDP-GlcA => UDP-GalA (M00999)
- UDP-MurNAc biosynthesis, anhMurNAc => UDP-MurNAc (M00996)
- GDP-Man biosynthesis, Fru-6P => GDP-Man (M01000)
